Cardiolipin Biosynthesis CL(18:2(9Z,11Z)/18:1(9Z)/18:1(9Z)/16:1(9Z)) (SMP0216495)

Organism: Homo sapiens
Category: Metabolite Pathway / Metabolic

Reactions among these elements:
1. Dihydroxyacetone phosphate + NADH => Glycerol 3-phosphate + NAD; catalyst: Glycerol-3-phosphate dehydrogenase [NAD(+)], cytoplasmic (GPD1)

Proteins:
Glycerol-3-phosphate dehydrogenase [NAD(+)], cytoplasmic (GPD1, P21695); 1-Acyl-sn-glycerol-3-phosphate acyltransferase epsilon (AGPAT5, Q9NUQ2); Phosphatidate cytidylyltransferase 2 (CDS2, O95674); CDP-diacylglycerol--glycerol-3-phosphate 3-phosphatidyltransferase, mitochondrial (PGS1, Q32NB8); Phosphatidylglycerophosphatase and protein-tyrosine phosphatase 1 (PTPMT1, Q8WUK0); Cardiolipin synthase (CRLS1, Q9UJA2); Glycerol-3-phosphate acyltransferase

Genes in the diagram:
GPAM

Metabolites:
(9Z,11Z)-Octadecadienoyl-CoA; CDP-DG(18:1(9Z)/16:1(9Z)); Coenzyme A; Cytidine monophosphate; Cytidine triphosphate; Dihydroxyacetone phosphate; Glycerol 3-phosphate; Hydrogen Ion; NAD; NADH; Oleoyl-CoA; PG(16:0/16:0); Phosphate; Pyrophosphate; Water

Description:
Cardiolipin (CL) is an important component of the inner mitochondrial membrane where it constitutes about 20% of the total lipid composition. It is essential for the optimal function of numerous enzymes that are involved in mitochondrial energy metabolism (Wikipedia). Cardiolipin biosynthesis occurs mainly in the mitochondria, but there also exists an alternative synthesis route for CDP-diacylglycerol that takes place in the endoplasmic reticulum. This second route may supplement this pathway. All membrane-localized enzymes are coloured dark green in the image. First, dihydroxyacetone phosphate (or glycerone phosphate) from glycolysis is used by the cytosolic enzyme glycerol-3-phosphate dehydrogenase [NAD(+)] to synthesize sn-glycerol 3-phosphate. Second, the mitochondrial outer membrane enzyme glycerol-3-phosphate acyltransferase esterifies an acyl-group to the sn-1 position of sn-glycerol 3-phosphate to form 1-acyl-sn-glycerol 3-phosphate (lysophosphatidic acid or LPA). Third, the enzyme 1-acyl-sn-glycerol-3-phosphate acyltransferase converts LPA into phosphatidic acid (PA or 1,2-diacyl-sn-glycerol 3-phosphate) by esterifying an acyl-group to the sn-2 position of the glycerol backbone. PA is then transferred to the inner mitochondrial membrane to continue cardiolipin synthesis. Fourth, magnesium-dependent phosphatidate cytidylyltransferase catalyzes the conversion of PA into CDP-diacylglycerol. Fifth, CDP-diacylglycerol--glycerol-3-phosphate 3-phosphatidyltransferase synthesizes phosphatidylglycerophosphate (PGP). Sixth, phosphatidylglycerophosphatase and protein-tyrosine phosphatase dephosphorylates PGP to form phosphatidylglycerol (PG). Last, cardiolipin synthase catalyzes the synthesis of cardiolipin by transferring a phosphatidyl group from a second CDP-diacylglycerol to PG. It requires a divalent metal cation cofactor.

References:
PMID 16678169, PMID 21173190, PMID 22409430, PMID 18238778, PMID 16460752, PMID 24549054, PMID 7772607, PMID 14702039, PMID 17974005